Terpenoid Biosynthesis in an organism or community that the file does not name
Subsystem of iDT1294 (zoey-rw/soil_microbe_GEMs), a genome-scale metabolic model of an organism or community that the file does not name. It holds 5 reactions and 6 genes.

reaction | equation | compartment | EC | gene rule | PMID
2-C-methyl-D-erythritol 2,4 cyclodiphosphate dehydratase (ferredoxin utilizing) | H+ + 2-C-methyl-D-erythritol 2,4-cyclodiphosphate + 2 Reduced ferredoxin → H2O + 1-hydroxy-2-methyl-2-(E)-butenyl 4-diphosphate + 2 Oxidized ferredoxin | unknown | - | RPE_RS13835 | -
1-hydroxy-2-methyl-2-(E)-butenyl 4-diphosphate reductase (ipdp) | H+ + 1-hydroxy-2-methyl-2-(E)-butenyl 4-diphosphate + NADPH → H2O + Isopentenyl diphosphate + NADP+ | unknown | 1.17.1.2 | RPE_RS09145 or RPE_RS20640 | -
Nonaprenyl-diphosphate synthase (gyeranyl-diphosphate specific) | Geranyl diphosphate + 7 Isopentenyl diphosphate → All-trans-Nonaprenyl diphosphate + 7 Diphosphate | unknown | - | RPE_RS22065 | -
Farnesyltranstransferase | Farnesyl diphosphate + Isopentenyl diphosphate → Diphosphate + Geranylgeranyl diphosphate | unknown | 2.5.1.29 | RPE_RS06675 | -
Geranylgeranyl diphosphate reductase | 3 H+ + 3 NADPH + Geranylgeranyl diphosphate → Phytyl diphosphate + 3 NADP+ | unknown | 1.3.1.83 | RPE_RS06740 | -